One subsystem of iMF217_v2 (mfondi/CDKL5_recombinant_production), a genome-scale metabolic model of an organism or community that the file does not name: 3 reactions and 4 genes.
The model file names no subsystems; reactions are grouped by the subsystem or pathway that their identifiers have in BiGG, VMH, KEGG or MetaCyc, so a group may be only a fragment of its pathway.

reaction | equation | compartment | EC | gene rule | PMID
adenosine 3',5'-bisphosphate,sulfite:oxidized-thioredoxin oxidoreductase | 3-phosphoadenylylsulfate + trdrd → Adenosine 3-5-bisphosphate + Sulfite + trdox | cytosol | 1.8.4.8 | PSHA_RS00795 | -
thiosulfate:cyanide sulfurtranserase | HCN + H2S2O3 ⇌ Sulfite + Thiocyanate | cytosol | 2.8.1.1 | PSHA_RS11415 | -
hydrogen-sulfide:NADP+ oxidoreductase | 3 H2O + 3 NADP + H2S ⇌ 3 NADPH + 4 H+ + Sulfite | cytosol | 1.8.1.2, 1.8.2.2 | PSHA_RS00790 and PSHA_RS00785 | -

Subsystem: Sulfur metabolism